One subsystem of GCA_900637515.1 (dienerlab/2026_strain_course), a genome-scale metabolic model of an organism or community that the file does not name: 17 reactions and 2 genes.

1. ATP:2'-deoxy-5-hydroxymethylcytidine-5'-diphosphate phosphotransferase, EC 2.7.4.6
   ATP + 2'-Deoxy-5-hydroxymethylcytidine-5'-diphosphate ⇌ ADP + 2'-Deoxy-5-hydroxymethylcytidine-5'-triphosphate  (cytosol)
   KEGG R00139; MetaNetX MNXR106405

2. ATP:UDP phosphotransferase, EC 2.7.4.6
   ATP + UDP ⇌ ADP + UTP  (cytosol)
   KEGG R00156; MetaNetX MNXR101935

3. ATP:GDP phosphotransferase, EC 2.7.4.6
   ATP + GDP ⇌ ADP + GTP  (cytosol)
   KEGG R00330; MetaNetX MNXR96119

4. ATP:nucleoside-diphosphate phosphotransferase, EC 2.7.4.6
   ATP + NDP ⇌ ADP + NTP  (cytosol)
   KEGG R00331; MetaNetX MNXR106478

5. ATP:CDP phosphotransferase, EC 2.7.4.6
   ATP + CDP ⇌ ADP + CTP  (cytosol)
   KEGG R00570; MetaNetX MNXR101936

6. ATP:IDP phosphotransferase, EC 2.7.4.6
   ATP + IDP ⇌ ADP + ITP  (cytosol)
   KEGG R00722; MetaNetX MNXR101941

7. ATP:dTDP phosphotransferase, EC 2.7.4.6
   ATP + dTDP ⇌ ADP + TTP  (cytosol)
   KEGG R02093; MetaNetX MNXR101937

8. ATP:dIDP phosphotransferase, EC 2.7.4.6
   ATP + dIDP ⇌ ADP + dITP  (cytosol)
   KEGG R03530; MetaNetX MNXR101934

9. ATP:dADP phosphotransferase, EC 2.7.4.6
   ATP + dADP ⇌ ADP + dATP  (cytosol)
   KEGG R01137; MetaNetX MNXR101940

10. ATP:dGDP phosphotransferase, EC 2.7.4.6
   ATP + dGDP ⇌ ADP + dGTP  (cytosol)
   KEGG R01857; MetaNetX MNXR96118

11. ATP:dCDP phosphotransferase, EC 2.7.4.6
   ATP + dCDP ⇌ ADP + dCTP  (cytosol)
   KEGG R02326; MetaNetX MNXR101939

12. ATP:dUDP phosphotransferase, EC 2.7.4.6
   ATP + dUDP ⇌ ADP + dUTP  (cytosol)
   KEGG R02331; MetaNetX MNXR101938

13. 2'-Deoxyadenosine 5'-diphosphate:oxidized-thioredoxin 2'-oxidoreductase, EC 1.17.4.1
   ADP + trdrd → H2O + dADP + trdox  (cytosol)
   Genes: LR134375_1_1694 and LR134375_1_1695
   KEGG R02017; MetaNetX MNXR104060

14. 2'-Deoxyribonucleoside diphosphate:oxidized-thioredoxin 2'-oxidoreductase, EC 1.17.4.1
   H2O + trdox + 2'-Deoxyribonucleoside diphosphate ⇌ trdrd + Ribonucleoside diphosphate  (cytosol)
   Genes: LR134375_1_1694 and LR134375_1_1695
   KEGG R04294; MetaNetX MNXR108790

15. 2'-Deoxyguanosine 5'-diphosphate:oxidized-thioredoxin 2'-oxidoreductase, EC 1.17.4.1
   GDP + trdrd → H2O + dGDP + trdox  (cytosol)
   Genes: LR134375_1_1694 and LR134375_1_1695
   KEGG R02019; MetaNetX MNXR104062

16. 2'-Deoxyuridine 5'-diphosphate:oxidized-thioredoxin 2'-oxidoreductase, EC 1.17.4.1
   UDP + trdrd → H2O + dUDP + trdox  (cytosol)
   Genes: LR134375_1_1694 and LR134375_1_1695
   KEGG R02018; MetaNetX MNXR104066

17. 2'-Deoxycytidine diphosphate:oxidized-thioredoxin 2'-oxidoreductase, EC 1.17.4.1
   CDP + trdrd → H2O + dCDP + trdox  (cytosol)
   Genes: LR134375_1_1694 and LR134375_1_1695
   KEGG R02024; MetaNetX MNXR104064

Genes: LR134375_1_1694, LR134375_1_1695

Subsystem: adenosine deoxyribonucleotides de novo biosynthesis